KBase model GCF_000341385.1: Oxidative Phosphorylation
Organism: Bartonella vinsonii subsp. berkhoffii str. Winnie
5 reactions and 11 genes.
The model file names no subsystems; reactions are grouped by the subsystem or pathway that their identifiers have in BiGG, VMH, KEGG or MetaCyc, so a group may be only a fragment of its pathway.

1. succinate dehyrdogenase (rxn10126_c0)
   FADH2 + Ubiquinone-8 → FAD + H+ + Ubiquinol-8  (cytosol)
   Genes: (BVWIN_RS07730 and BVWIN_RS07725) or BVWIN_RS07740 or BVWIN_RS07735

2. lactate oxidation (rxn08792_c0), EC 1.1.2.3
   L-Lactate + Ubiquinone-8 → Pyruvate + Ubiquinol-8  (cytosol)
   Genes: BVWIN_RS01250

3. glycerol-3-phosphate dehydrogenase (menaquinone-8) (rxn08557_c0), EC 1.1.99.5
   Glycerol-3-phosphate + Menaquinone 8 → Glycerone-phosphate + Menaquinol 8  (cytosol)
   Genes: BVWIN_RS03555

4. cytochrome oxidase bd (menaquinol-8: 2 protons) (rxn10806_c0)
   0.5 O2 [cytosol] + 2 H+ [cytosol] + Menaquinol 8 [cytosol] → H2O [cytosol] + 2 H+ [extracellular space] + Menaquinone 8 [cytosol]
   Genes: BVWIN_RS00565 or BVWIN_RS05415 or BVWIN_RS00575 or BVWIN_RS07740 or BVWIN_RS00580 or BVWIN_RS00570

5. L-Lactate dehydrogenase (menaquinone) (rxn08793_c0), EC 1.1.2.3
   L-Lactate + Menaquinone 8 → Pyruvate + Menaquinol 8  (cytosol)
   Genes: BVWIN_RS01250